Aminopropylcadaverine Biosynthesis (SMP0471724)

Organism: Pantoea agglomerans IG1
Category: Metabolite Pathway / Metabolic
Propagated by homology from SMP0002053

Summary
Aminopropylcadaverine, a polyamine, is the final product of aminopropylcadaverine biosynthesis pathway. Polyamines are involved in protein synthesis, DNA and RNA related processes, as well as the facilitation of cell stress resistance and membrane integrity; therefore polyamines are essential for cell growth. In this pathway, L-lysine is produced by lysine biosynthesis, then lysine decarboxylase will convert L-lysine into cadaverine. In the final step, spermidine synthase will catalyze cadaverine and decarboxy-SAM to aminopropylcadaverine as well as 5'-Methylthioadenosine.